Model Exported from COBRA Toolbox (emilpaulitz/PCM): Reactions with no subsystem (part 2 of 2)
Organism: an organism or community that the file does not name
242 reactions and 405 genes.

130. ATP:deoxyuridine 5'-phosphotransferase (R02099), EC 2.7.1.145, 2.7.1.21
   Adenosine 5-triphosphate + H+, proton + Deoxyuridine -> Adenosine 5-diphosphate + dUMP  (chloroplast)
   Note: Imported from aragem model, gpr from Uniprot

131. 5,10-methylenetetrahydrofolate,NADPH:dUMP C-methyltransferase (R06613), EC 2.1.1.148
   NADPH + H+, proton + 5,10-Methylenetetrahydrofolate + dUMP -> NADP+ + 5,6,7,8-Tetrahydrofolate + dTMP  (chloroplast)
   Genes: GRMZM2G003109_T01.CDS or GRMZM2G161337_T02.CDS or GRMZM2G161337_T01.CDS or GRMZM2G161337_T03.CDS or AC206201.3_FGT004.CDS
   Note: Evidence and GPR from Uniprot or BRENDA

132. acetaldehyde:NAD+ oxidoreductase (CoA-acetylating) (R00228), EC 1.2.1.10
   NAD+ + CoA + Acetaldehyde <-> NADH + [FA0705] CoA 2:0 [Acetyl coenzyme A] + H+, proton  (chloroplast)
   Note: Imported from aragem model, gpr from Uniprot

133. NADPH:oxidized-thioredoxin oxidoreductase (R02016), EC 1.8.1.9
   NADPH + H+, proton + Thioredoxin disulfide -> NADP+ + Thioredoxin  (chloroplast)
   Genes: At2g41680

134. O3-acetyl-L-serine:thiosulfate 2-amino-2-carboxyethyltransferase (reducing, L-cysteine-forming); (R04859), EC 2.5.1.47
   O-Acetyl-L-serine + Thiosulfate + Thioredoxin <-> Acetate + 2 H+, proton + Sulfite + Cysteine + Thioredoxin disulfide  (chloroplast)
   Genes: At2g43750

135. R11227, EC 1.14.15.17
   O2, oxygen + 2 H+, proton + 2 Reduced ferredoxin + Pheophorbide a -> H2O, water + 2 Oxidized ferredoxin + Epoxypheophorbide a  (chloroplast)
   Genes: At3g44880
   Note: Imported from aragem model, gpr from Uniprot

136. L-histidinol:NAD+ oxidoreductase (R01158), EC 1.1.1.23
   H2O, water + 2 NAD+ + L-histidinol -> 2 NADH + 2 H+, proton + L-Histidine  (chloroplast)
   Genes: At5g63890
   Note: Imported from aragem model, gpr from Uniprot

137. ferredoxin:thioredoxin disulfide oxidoreductase (R09502), EC 1.8.7.2
   2 H+, proton + 2 Reduced ferredoxin + Thioredoxin disulfide -> 2 Oxidized ferredoxin + Thioredoxin  (chloroplast)
   Genes: At2g04700

138. 2'-deoxyuridine 5'-diphosphate:oxidized-thioredoxin 2'-oxidoreductase (R02018), EC 1.17.4.1
   Uridine diphosphate + Thioredoxin -> H2O, water + dUDP + Thioredoxin disulfide  (chloroplast)
   Note: Evidence and GPR from Uniprot or BRENDA

139. 1D-myo-inositol 3-phosphate phosphohydrolase (R01187), EC 3.1.3.25
   H2O, water + 1D-myo-Inositol 3-phosphate -> Orthophosphate + 2 H+, proton + myo-Inositol  (chloroplast)
   Genes: At1g31190 or At4g39120
   Note: Imported from aragem model, gpr from Uniprot

140. magnesium-protoporphyrin-IX 13-monomethyl ester,NADPH:oxygen oxidoreductase (hydroxylating) (R10068), EC 1.14.13.81
   3 NADPH + 3 O2, oxygen + 2 H+, proton + Magnesium protoporphyrin monomethyl ester -> 5 H2O, water + 3 NADP+ + Divinylprotochlorophyllide  (chloroplast)
   Genes: At3g56940
   Note: Imported from aragem model, gpr from Uniprot

141. rxn03005 (R04326), EC 2.1.2.2
   H2O, water + 5,10-Methenyltetrahydrofolate + 5-phosphoribosylglycineamide -> 2 H+, proton + 5,6,7,8-Tetrahydrofolate + 5-phosphoribosyl-formylglycinamide  (chloroplast)
   Genes: At1g31220
   Note: Imported from aragem model, gpr from Uniprot

142. 9alpha-copalyl-diphosphate lyase (decyclizing) (R06312), EC 5.5.1.14
   3 H+, proton + Geranylgeranyl_diphosphate -> 9alpha-Copalyl diphosphate  (chloroplast)
   Genes: Os04g0178300
   Note: Imported from aragem model, gpr from Uniprot

143. 9alpha-copalyl-diphosphate diphosphate-lyase (9beta-pimara-7,15-diene-forming) (R09117), EC 4.2.3.35
   9alpha-Copalyl diphosphate -> Diphosphate, Pyrophosphate + 3 H+, proton + 9beta-Pimara-7,15-diene  (chloroplast)
   Genes: Os04g0179700
   Note: Imported from aragem model, gpr from Uniprot

144. ent-copalyl-diphosphate lyase (R02068), EC 5.5.1.13
   3 H+, proton + Geranylgeranyl_diphosphate -> ent-Copalyl diphosphate  (chloroplast)
   Genes: At4g02780
   Note: Imported from aragem model, gpr from Uniprot

145. ent-copalyl-diphosphate diphosphate-lyase [ent-sandaracopimara-8(14),15-diene-forming] (R09120), EC 4.2.3.29
   ent-Copalyl diphosphate -> Diphosphate, Pyrophosphate + 3 H+, proton + (+)-Sandaracopimaradiene  (chloroplast)
   Genes: Os12g0491800
   Note: Imported from aragem model, gpr from Uniprot

146. GDP-L-fucose:NADP+ 4-oxidoreductase (3,5-epimerizing) (R05692), EC 1.1.1.271
   NADPH + H+, proton + GDP-4-dehydro-6-deoxy-D-mannose -> NADP+ + GDP-L-fucose  (chloroplast)
   Genes: A0A7G2DUG9
   Note: Imported from aragem model, gpr from Uniprot

147. GTP:alpha-D-mannose-1-phosphate guanylyltransferase (R00885), EC 2.7.7.13
   Guanosine triphosphate + H+, proton + D-Mannose 1-phosphate -> Diphosphate, Pyrophosphate + GDP-mannose  (chloroplast)
   Note: Imported from aragem model, gpr from Uniprot

148. GDP-alpha-D-mannose 4,6-hydro-lyase (GDP-4-dehydro-alpha-D-rhamnose-forming); (R00888), EC 4.2.1.47
   GDP-mannose -> H2O, water + GDP-4-dehydro-6-deoxy-D-mannose  (chloroplast)
   Genes: Potri.005G116200 or Potri.007G013900 or At5g66280
   Note: Evidence and GPR from Uniprot or BRENDA

149. sucrose alpha-glucohydrolase (R00802), EC 3.2.1.20, 3.2.1.26, 3.2.1.48
   H2O, water + Sucrose -> alpha-D-Glucose + D-Fructose  (chloroplast)
   Genes: At5g22510
   Note: Imported from aragem model, gpr from Uniprot

150. (S)-malate hydro-lyase (fumarate-forming) (R01082), EC 4.2.1.2
   Malate <-> H2O, water + Fumarate  (chloroplast)
   Genes: A0A178U603
   Note: Imported from aragem model, gpr from Uniprot

151. sulfite:oxygen oxidoreductase (R00533), EC 1.8.3.1
   H2O, water + O2, oxygen + Sulfite -> Hydrogen peroxide + Sulfate  (chloroplast)
   Note: Imported from aragem model, gpr from Uniprot

152. rxn01375 (R01885), EC 3.6.1.21
   H2O, water + ADP-ribose -> Adenosine 5-monophosphate + 2 H+, proton + alpha-D-Ribose 1-phosphate  (chloroplast)
   Genes: At4g11980
   Note: Imported from aragem model, gpr from Uniprot

153. NADH:quinone oxidoreductase (R07358), EC 1.6.5.2, 1.6.5.9
   NADH + H+, proton + Quinone -> NAD+ + Hydroquinone  (chloroplast)
   Note: Evidence and GPR from Uniprot or BRENDA

154. Alternative NAD(P)H-ubiquinone oxidoreductase (AOX4_quin_h)
   O2, oxygen + 2 Hydroquinone -> 2 H2O, water + 2 Quinone  (chloroplast)
   Genes: At4g22260

155. cyanoglycoside glucohydrolase (R04949), EC 3.2.1.21
   H2O, water + Cyanoglycoside -> Glucose + Cyanohydrin  (chloroplast)
   Genes: Q41761 or P49235
   Note: Imported from aragem model, gpr from Uniprot

156. UDPglucose:(S)-4-hydroxymandelonitrile beta-D-glucosyltransferase (R04948), EC 2.4.1.178, 2.4.1.63, 2.4.1.85
   UDP-Glucose + Cyanohydrin -> Uridine diphosphate + H+, proton + Cyanoglycoside  (chloroplast)
   Note: Imported from aragem model, gpr from Uniprot

157. NADPH:quinone oxidoreductase (R07359), EC 1.6.5.10, 1.6.5.2
   NADPH + H+, proton + Quinone -> NADP+ + Hydroquinone  (chloroplast)
   Note: Evidence and GPR from Uniprot or BRENDA

158. 5,6-Dihydrouracil:NADP+ oxidoreductase (R00978), EC 1.3.1.2
   NADP+ + 5,6-Dihydrouracil <-> NADPH + H+, proton + Uracil  (chloroplast)
   Genes: At3g17810

159. dimethylallyl-diphosphate:isopentenyl-diphosphate dimethylallylcistransferase (R01659), EC 2.5.1.142, 2.5.1.28, 2.5.1.92
   3 H+, proton + [PR0101] Isopentenyl_diphosphate + Dimethylallyl_diphosphate -> Diphosphate, Pyrophosphate + Neryl diphosphate  (chloroplast)
   Genes: C1K5M2
   Note: Evidence and GPR from Uniprot or BRENDA

160. 2'-deoxyguanosine 5'-diphosphate:oxidized-thioredoxin 2'-oxidoreductase (R02019), EC 1.17.4.1
   Guanosine diphosphate + 3 H+, proton + Thioredoxin -> H2O, water + dGDP + Thioredoxin disulfide  (chloroplast)
   Note: Evidence and GPR from Uniprot or BRENDA

161. geranyl-diphosphate diphosphate-lyase [(3S)-linalool-forming] (R07631), EC 4.2.3.25
   H2O, water + Geranyl_diphosphate -> Diphosphate, Pyrophosphate + (+)-Linalool  (chloroplast)
   Genes: At1g61680
   Note: Evidence and GPR from Uniprot or BRENDA

162. 2-iminopropanoate aminohydrolase (R11099), EC 3.5.99.10, 4.1.99.1, 4.1.99.2, 4.3.1.17
   H2O, water + 2-Iminopropanoate -> Ammonia + Pyruvate  (chloroplast)
   Genes: P25306
   Note: Evidence and GPR from Uniprot or BRENDA

163. pyruvaldehyde:NAD+ oxidoreductase; (R00203), EC 1.2.1.22, 1.2.1.23
   H2O, water + NAD+ + Methylglyoxal -> NADH + Pyruvate + 2 H+, proton  (chloroplast)
   Genes: GRMZM2G060800_T02.CDS or GRMZM2G060800_T01.CDS
   Note: Evidence and GPR from Uniprot or BRENDA

164. 2'-deoxycytidine diphosphate:oxidized-thioredoxin 2'-oxidoreductase (R02024), EC 1.17.4.1
   3 H+, proton + CDP + Thioredoxin -> H2O, water + dCDP + Thioredoxin disulfide  (chloroplast)
   Note: Evidence and GPR from Uniprot or BRENDA

165. 2-oxopropanal:NADP+ oxidoreductase (R00205), EC 1.2.1.49
   H2O, water + NADP+ + Methylglyoxal -> NADPH + Pyruvate + 2 H+, proton  (chloroplast)
   Genes: GRMZM2G060800_T02.CDS or GRMZM2G060800_T01.CDS
   Note: Evidence and GPR from Uniprot or BRENDA

166. IMP:NAD+ oxidoreductase (R01130), EC 1.1.1.205
   H2O, water + NAD+ + H+, proton + Inosine 5-Monophosphate <-> NADH + Xanthosine 5'-phosphate  (chloroplast)
   Genes: GRMZM2G035042_T01.CDS
   Note: Evidence and GPR from Uniprot or BRENDA

167. xanthosine-5'-phosphate:ammonia ligase (AMP-forming) (R01230), EC 6.3.5.2
   Adenosine 5-triphosphate + Ammonia + Xanthosine 5'-phosphate -> Diphosphate, Pyrophosphate + Adenosine 5-monophosphate + 2 H+, proton + GMP  (chloroplast)
   Note: Evidence and GPR from Uniprot or BRENDA

168. D-mannose 6-phosphate 1,6-phosphomutase (R01818), EC 5.4.2.8
   2 H+, proton + D-Mannose 6-phosphate <-> D-Mannose 1-phosphate  (chloroplast)
   Genes: GRMZM2G067908_T02.CDS or GRMZM2G069676_T02.CDS or GRMZM2G067908_T01.CDS or GRMZM2G069676_T03.CDS or GRMZM2G069676_T01.CDS
   Note: Evidence and GPR from Uniprot or BRENDA

169. GDP:D-mannose-1-phosphate guanylyltransferase (R00883), EC 2.7.7.22
   Guanosine diphosphate + H+, proton + D-Mannose 1-phosphate -> Orthophosphate + GDP-mannose  (chloroplast)
   Genes: Potri.008G060100 or Potri.010G198800 or Potri.008G006700 or Potri.006G090300 or Potri.001G355600 or Potri.011G087200 or Potri.017G126100
   Note: Evidence and GPR from Uniprot or BRENDA

170. (2E,6E)-farnesyl-diphosphate:isopentenyl-diphosphate farnesyltranstransferase (adding 3 isopentenyl units) (R09245), EC 2.5.1.83
   3 H+, proton + 3 [PR0101] Isopentenyl_diphosphate + [PR010301] trans_trans-Farnesyl_diphosphate -> 3 Diphosphate, Pyrophosphate + all-trans-Hexaprenyl diphosphate  (chloroplast)
   Genes: GRMZM2G112728_T05.CDS or GRMZM2G163809_T05.CDS or GRMZM2G112728_T03.CDS or GRMZM2G115077_T01.CDS or GRMZM2G112728_T01.CDS or GRMZM2G163809_T03.CDS or GRMZM2G163809_T06.CDS or GRMZM2G112728_T06.CDS or GRMZM2G112728_T04.CDS or GRMZM2G163809_T04.CDS or GRMZM2G112728_T02.CDS or GRMZM2G163809_T01.CDS or GRMZM2G163809_T02.CDS
   Note: Evidence and GPR from Uniprot or BRENDA

171. (2E,6E)-farnesyl-diphosphate:isopentenyl-diphosphate farnesyltranstransferase (adding 4 isopentenyl units) (R09247), EC 2.5.1.30
   3 H+, proton + 4 [PR0101] Isopentenyl_diphosphate + [PR010301] trans_trans-Farnesyl_diphosphate -> 4 Diphosphate, Pyrophosphate + all-trans-Heptaprenyl diphosphate  (chloroplast)
   Genes: GRMZM2G112728_T05.CDS or GRMZM2G163809_T05.CDS or GRMZM2G112728_T03.CDS or GRMZM2G115077_T01.CDS or GRMZM2G112728_T01.CDS or GRMZM2G163809_T03.CDS or GRMZM2G163809_T06.CDS or GRMZM2G112728_T06.CDS or GRMZM2G112728_T04.CDS or GRMZM2G163809_T04.CDS or GRMZM2G112728_T02.CDS or GRMZM2G163809_T01.CDS or GRMZM2G163809_T02.CDS
   Note: Evidence and GPR from Uniprot or BRENDA

172. (2E,6E)-farnesyl-diphosphate:isopentenyl-diphosphate farnesyltranstransferase (adding 5 isopentenyl units) (R09248), EC 2.5.1.90
   3 H+, proton + 5 [PR0101] Isopentenyl_diphosphate + [PR010301] trans_trans-Farnesyl_diphosphate -> 5 Diphosphate, Pyrophosphate + all-trans-Octaprenyl diphosphate  (chloroplast)
   Genes: GRMZM2G112728_T05.CDS or GRMZM2G163809_T05.CDS or GRMZM2G112728_T03.CDS or GRMZM2G115077_T01.CDS or GRMZM2G112728_T01.CDS or GRMZM2G163809_T03.CDS or GRMZM2G163809_T06.CDS or GRMZM2G112728_T06.CDS or GRMZM2G112728_T04.CDS or GRMZM2G163809_T04.CDS or GRMZM2G112728_T02.CDS or GRMZM2G163809_T01.CDS or GRMZM2G163809_T02.CDS
   Note: Evidence and GPR from Uniprot or BRENDA

173. geranylgeranyl-diphosphate:isopentenyl-diphosphate transferase (adding 2 isopentenyl units) (R09246), EC 2.5.1.82
   3 H+, proton + 2 [PR0101] Isopentenyl_diphosphate + Geranylgeranyl_diphosphate -> 2 Diphosphate, Pyrophosphate + all-trans-Hexaprenyl diphosphate  (chloroplast)
   Genes: GRMZM2G112728_T05.CDS or GRMZM2G163809_T05.CDS or GRMZM2G112728_T03.CDS or GRMZM2G115077_T01.CDS or GRMZM2G112728_T01.CDS or GRMZM2G163809_T03.CDS or GRMZM2G163809_T06.CDS or GRMZM2G112728_T06.CDS or GRMZM2G112728_T04.CDS or GRMZM2G163809_T04.CDS or GRMZM2G112728_T02.CDS or GRMZM2G163809_T01.CDS or GRMZM2G163809_T02.CDS
   Note: Evidence and GPR from Uniprot or BRENDA

174. dUTP nucleotidohydrolase (R02100), EC 3.6.1.23
   H2O, water + H+, proton + dUTP -> Diphosphate, Pyrophosphate + dUMP  (chloroplast)
   Genes: unknown gene
   Note: Evidence and GPR from Uniprot or BRENDA

175. L-glutamine:phenylpyruvate aminotransferase (R01375), EC 2.6.1.64
   Glutamine + H+, proton + Phenylpyruvate <-> Phenylalanine + 2-Oxoglutaramate  (chloroplast)
   Genes: unknown gene
   Note: Evidence and GPR from Uniprot or BRENDA

176. ATP:1D-myo-inositol 3-phosphotransferase; (R07279), EC 2.7.1.64
   Adenosine 5-triphosphate + H+, proton + myo-Inositol -> Adenosine 5-diphosphate + 1D-myo-Inositol 3-phosphate  (chloroplast)
   Genes: unknown gene
   Note: Evidence and GPR from Uniprot or BRENDA

177. 3-ureidopropanoate amidohydrolase (R00905), EC 3.5.1.6
   H2O, water + H+, proton + 3-Ureidopropionate -> CO2, carbon dioxide + Ammonia + beta-Alanine  (chloroplast)
   Genes: unknown gene
   Note: Evidence and GPR from Uniprot or BRENDA

178. cytidine aminohydrolase (R01878), EC 3.5.4.5
   H2O, water + H+, proton + Cytidine -> Ammonia + Uridine  (chloroplast)
   Genes: Potri.006G150600 or Potri.018G066400
   Note: Evidence and GPR from Uniprot or BRENDA

179. ATP:uridine 5'-phosphotransferase (R00964), EC 2.7.1.213, 2.7.1.48
   Adenosine 5-triphosphate + Uridine -> Adenosine 5-diphosphate + H+, proton + Uridine 5-phosphate  (chloroplast)
   Genes: At3g27190 or At5g40870
   Note: Imported from aragem model, gpr from Uniprot

180. UTP:formate 2'-oxidoreductase (R11635), EC 1.1.98.6
   Formate + Uridine triphosphate + H+, proton -> H2O, water + CO2, carbon dioxide + dUTP  (chloroplast)
   Note: Evidence and GPR from Uniprot or BRENDA

181. cytidine-5'-monophosphate phosphohydrolase (R00511), EC 3.1.3.5, 3.1.3.91
   H2O, water + Cytidine 5-monophosphate -> Orthophosphate + Cytidine  (chloroplast)
   Genes: GRMZM2G044819_T01.CDS or GRMZM2G044819_T02.CDS or GRMZM2G044819_T03.CDS
   Note: Evidence and GPR from Uniprot or BRENDA

182. ATP:cytidine 5'-phosphotransferase (R00513), EC 2.7.1.213, 2.7.1.48
   Adenosine 5-triphosphate + Cytidine -> Adenosine 5-diphosphate + Cytidine 5-monophosphate + H+, proton  (chloroplast)
   Genes: At3g27190 or At5g40870
   Note: Imported from aragem model, gpr from Uniprot

183. ATP:pseudouridine 5'-phosphotransferase (R03315), EC 2.7.1.83
   Adenosine 5-triphosphate + H+, proton + Pseudouridine -> Adenosine 5-diphosphate + Pseudouridine 5'-phosphate  (chloroplast)
   Genes: Potri.004G151600 or Potri.004G152100
   Note: Evidence and GPR from Uniprot or BRENDA

184. uracil hydro-lyase (adding D-ribose 5-phosphate;pseudouridine-5'-phosphate-forming) (R01055), EC 4.2.1.70
   2 H+, proton + Uracil + D-Ribose 5-phosphate <-> H2O, water + Pseudouridine 5'-phosphate  (chloroplast)
   Genes: Potri.013G154200 or Potri.009G048600 or Potri.002G014366 or Potri.005G199300 or Potri.002G014432 or Potri.005G247000 or Potri.001G254001
   Note: Evidence and GPR from Uniprot or BRENDA

185. uridine 5'-monophosphate phosphohydrolase (R00963), EC 3.1.3.5
   H2O, water + Uridine 5-phosphate -> Orthophosphate + Uridine  (chloroplast)
   Genes: GRMZM2G044819_T01.CDS or GRMZM2G044819_T02.CDS or GRMZM2G044819_T03.CDS
   Note: Evidence and GPR from Uniprot or BRENDA

186. GTP:uridine 5'-phosphotransferase (R00968), EC 2.7.1.48
   Guanosine triphosphate + Uridine -> Guanosine diphosphate + H+, proton + Uridine 5-phosphate  (chloroplast)
   Genes: At3g27190 or At5g40870
   Note: Imported from aragem model, gpr from Uniprot

187. ATP:guanosine 5'-phosphotransferase (R01228), EC 2.7.1.73
   Adenosine 5-triphosphate + H+, proton + Guanosine -> Adenosine 5-diphosphate + GMP  (chloroplast)
   Note: Evidence and GPR from Uniprot or BRENDA

188. guanosine 5'-monophosphate phosphohydrolase (R01227), EC 3.1.3.5
   H2O, water + GMP -> Orthophosphate + 2 H+, proton + Guanosine  (chloroplast)
   Genes: GRMZM2G044819_T01.CDS or GRMZM2G044819_T02.CDS or GRMZM2G044819_T03.CDS
   Note: Evidence and GPR from Uniprot or BRENDA

189. deoxycytidine aminohydrolase (R02485), EC 3.5.4.5
   H2O, water + H+, proton + Deoxycytidine -> Ammonia + Deoxyuridine  (chloroplast)
   Genes: Potri.006G150600 or Potri.018G066400
   Note: Evidence and GPR from Uniprot or BRENDA

190. L-cysteine hydrogen-sulfide-lyase (adding HCN) (R03524), EC 4.4.1.9
   Cysteine + Hydrogen cyanide <-> H+, proton + Hydrosulfide + 3-Cyano-L-alanine  (chloroplast)
   Genes: Potri.002G160800 or Potri.014G086300
   Note: Evidence and GPR from Uniprot or BRENDA

191. dCMP aminohydrolase (R01663), EC 3.5.4.12
   H2O, water + H+, proton + dCMP -> Ammonia + dUMP  (chloroplast)
   Genes: Potri.012G097800 or Potri.015G096400
   Note: Evidence and GPR from Uniprot or BRENDA

192. malonyl-CoA carboxy-lyase (acetyl-CoA-forming) (R00233), EC 4.1.1.9
   H+, proton + [FA0705] CoA 3:1;O2 [Malonyl-Coenzyme A] -> CO2, carbon dioxide + [FA0705] CoA 2:0 [Acetyl coenzyme A]  (chloroplast)
   Genes: Potri.004G005500 or Potri.011G010400
   Note: Evidence and GPR from Uniprot or BRENDA

193. FADH2:NAD+ oxidoreductase (R09748), EC 1.5.1.36, 1.5.1.37, 1.5.1.45
   NAD+ + FADH2 <-> NADH + H+, proton + FAD; Flavin adenine dinucleotide  (chloroplast)
   Genes: unknown gene
   Note: Added for modeling purpose. Some way of activating FAD must be present

194. spontaneous NADH damaging; MNXR117736 (NADH_dmg_h)
   H2O, water + NADH + 2 H+, proton -> (6S)-6beta-Hydroxy-1,4,5,6-tetrahydronicotinamide-adenine dinucleotide  (chloroplast)

195. guanosine 3'-diphosphate 5'-triphosphate 5'-phosphohydrolase (R03409), EC 3.6.1.11, 3.6.1.40
   H2O, water + Guanosine 3'-diphosphate 5'-triphosphate <-> Orthophosphate + H+, proton + Guanosine 3',5'-bis(diphosphate)  (chloroplast)
   Note: GPR unknown but connects pppGpp and ppGpp, and for both there is evidence in the chloroplast

196. L-asparagine hydro-lyase (3-cyanoalanine-forming) (R01267), EC 3.5.5.4, 4.2.1.65
   H2O, water + 3-Cyano-L-alanine -> L-Asparagine  (chloroplast)
   Genes: Potri.004G199600 or Potri.006G207700 or Potri.009G161001 or Potri.016G074200
   Note: Evidence and GPR from Uniprot or BRENDA

197. ATP:GDP phosphotransferase (R00330), EC 2.7.4.6
   Adenosine 5-triphosphate + Guanosine diphosphate -> Adenosine 5-diphosphate + Guanosine triphosphate  (chloroplast)
   Genes: ATTsu_0_5G62040

198. ATP:GTP 3'-diphosphotransferase (R00429), EC 2.7.6.5
   Adenosine 5-triphosphate + Guanosine triphosphate -> Adenosine 5-monophosphate + Guanosine 3'-diphosphate 5'-triphosphate  (chloroplast)
   Genes: At1g54130 or At3g17470 or At3g14050 or At4g02260
   Note: Imported from aragem model, gpr from Uniprot

199. GTP:cytidine 5'-phosphotransferase (R00517), EC 2.7.1.48
   Guanosine triphosphate + Cytidine -> Guanosine diphosphate + Cytidine 5-monophosphate + H+, proton  (chloroplast)
   Genes: At3g27190 or At5g40870
   Note: Imported from aragem model, gpr from Uniprot

200. dUTP nucleotidohydrolase (R02330), EC 3.6.1.39
   H2O, water + dUTP -> Orthophosphate + H+, proton + dUDP  (chloroplast)
   Genes: GRMZM2G175867_T02.CDS or GRMZM2G127230_T02.CDS or GRMZM2G110408_T01.CDS or GRMZM2G162529_T01.CDS or GRMZM2G460396_T01.CDS or GRMZM2G373175_T01.CDS or GRMZM5G866100_T01.CDS or GRMZM2G116634_T01.CDS or GRMZM2G448389_T01.CDS or GRMZM2G113093_T02.CDS or GRMZM2G035338_T02.CDS or GRMZM2G432390_T01.CDS or GRMZM2G113093_T01.CDS or GRMZM2G320325_T02.CDS or GRMZM2G162800_T01.CDS or GRMZM2G163193_T01.CDS or GRMZM2G163193_T04.CDS or GRMZM2G126361_T01.CDS or GRMZM2G373175_T02.CDS or GRMZM2G162800_T02.CDS or GRMZM2G419806_T02.CDS or GRMZM2G142383_T01.CDS or GRMZM2G111511_T01.CDS or GRMZM2G111511_T02.CDS or GRMZM2G069422_T01.CDS or GRMZM2G111511_T03.CDS or GRMZM2G156158_T01.CDS or GRMZM2G320325_T01.CDS or GRMZM2G164649_T03.CDS or GRMZM2G062854_T01.CDS or GRMZM2G320325_T03.CDS or GRMZM2G162968_T01.CDS or GRMZM2G016602_T03.CDS or GRMZM2G087598_T02.CDS or GRMZM2G043453_T02.CDS or GRMZM2G016602_T02.CDS or GRMZM2G389118_T01.CDS or GRMZM2G387383_T01.CDS or GRMZM2G156158_T02.CDS or GRMZM2G175867_T01.CDS or GRMZM5G868168_T03.CDS or GRMZM2G177070_T01.CDS or GRMZM2G113056_T02.CDS or GRMZM2G069422_T02.CDS or GRMZM2G130121_T01.CDS or GRMZM2G072865_T06.CDS or GRMZM2G448142_T01.CDS or GRMZM2G072865_T02.CDS or GRMZM2G385622_T01.CDS or GRMZM2G158024_T02.CDS or GRMZM2G463280_T01.CDS or GRMZM2G156158_T03.CDS or GRMZM2G127230_T01.CDS or GRMZM2G111511_T04.CDS or GRMZM2G463280_T02.CDS or GRMZM2G074103_T02.CDS or GRMZM2G149567_T02.CDS or GRMZM2G058954_T01.CDS or GRMZM5G868168_T01.CDS or GRMZM2G142383_T02.CDS or GRMZM2G074103_T01.CDS or GRMZM2G003984_T01.CDS or GRMZM2G164649_T04.CDS or GRMZM2G351125_T01.CDS or GRMZM2G072865_T04.CDS or GRMZM2G164649_T02.CDS or GRMZM2G009443_T01.CDS or GRMZM2G156069_T01.CDS or GRMZM2G074103_T03.CDS or GRMZM2G074103_T04.CDS or GRMZM2G123922_T01.CDS or GRMZM2G172230_T01.CDS or GRMZM2G158024_T01.CDS or GRMZM2G001084_T01.CDS or GRMZM2G111511_T05.CDS or GRMZM2G016602_T01.CDS or GRMZM2G163193_T02.CDS or GRMZM2G128434_T01.CDS or GRMZM2G448142_T03.CDS or GRMZM2G113056_T01.CDS or GRMZM2G119345_T02.CDS or GRMZM2G164649_T01.CDS or GRMZM2G004040_T01.CDS or GRMZM2G072865_T01.CDS or GRMZM2G162529_T02.CDS or GRMZM2G087598_T03.CDS or GRMZM2G419806_T03.CDS or GRMZM2G126361_T02.CDS or GRMZM2G110408_T02.CDS or GRMZM2G164835_T01.CDS or GRMZM2G072865_T03.CDS or GRMZM2G399212_T01.CDS or GRMZM2G110408_T03.CDS or GRMZM5G868168_T04.CDS or GRMZM2G035338_T01.CDS or GRMZM2G026024_T01.CDS or GRMZM2G048836_T01.CDS or GRMZM2G016602_T04.CDS or GRMZM2G011319_T01.CDS or GRMZM2G348956_T01.CDS or GRMZM2G147819_T01.CDS or GRMZM2G126361_T03.CDS or GRMZM2G444034_T01.CDS or GRMZM2G077361_T01.CDS or GRMZM5G868168_T02.CDS or GRMZM2G162800_T03.CDS or GRMZM2G448142_T02.CDS or GRMZM2G149567_T01.CDS or GRMZM2G419806_T01.CDS or GRMZM2G163193_T03.CDS or GRMZM2G119345_T01.CDS or GRMZM2G011319_T02.CDS or GRMZM2G302233_T01.CDS or GRMZM2G162282_T01.CDS or GRMZM5G808402_T01.CDS or GRMZM2G105570_T01.CDS or GRMZM2G116634_T02.CDS or GRMZM2G072865_T05.CDS or GRMZM2G043453_T01.CDS or GRMZM2G087598_T01.CDS or GRMZM2G026024_T02.CDS
   Note: Evidence and GPR from Uniprot or BRENDA

201. D-alanine:oxygen oxidoreductase (deaminating) (R05861), EC 1.4.3.19, 1.4.3.3
   H2O, water + O2, oxygen + D-Alanine -> Ammonia + Pyruvate + Hydrogen peroxide  (chloroplast)
   Genes: GRMZM2G025977_T02.CDS or GRMZM2G025977_T03.CDS or GRMZM2G025977_T01.CDS
   Note: Evidence and GPR from Uniprot or BRENDA

202. 5,6-dihydrouracil amidohydrolase (R02269), EC 3.5.2.2
   H2O, water + 5,6-Dihydrouracil <-> 3-Ureidopropionate  (chloroplast)
   Genes: unknown gene
   Note: Evidence and GPR from Uniprot or BRENDA

203. dCTP aminohydrolase (R02325), EC 3.5.4.13
   H2O, water + dCTP -> Ammonia + 3 H+, proton + dUTP  (chloroplast)
   Note: Evidence and GPR from Uniprot or BRENDA

204. spontaneous NADPH damaging; MNXR159750 (NADPH_dmg_h)
   H2O, water + NADPH -> (6S)-6beta-Hydroxy-1,4,5,6-tetrahydronicotinamide-adenine dinucleotide phosphate  (chloroplast)

205. succinate:quinone oxidoreductase (R02164), EC 1.3.5.1
   Quinone + Succinate -> 2 H+, proton + Fumarate + Hydroquinone  (chloroplast)
   Note: Imported from aragem model, gpr from Uniprot

206. ent-copalyl-diphosphate diphosphate-lyase (cyclizing, ent-isokaurene-forming) (R09903), EC 4.2.3.103
   ent-Copalyl diphosphate -> Diphosphate, Pyrophosphate + 3 H+, proton + ent-Isokaurene  (chloroplast)
   Genes: Pp1s130_5V6.1
   Note: Imported from aragem model, gpr from Uniprot

207. ent-copalyl-diphosphate diphosphate-lyase (R05092), EC 4.2.3.19
   ent-Copalyl diphosphate -> Diphosphate, Pyrophosphate + 3 H+, proton + ent-Kaurene  (chloroplast)
   Genes: At1g79460
   Note: Imported from aragem model, gpr from Uniprot

208. dimethylallyl-diphosphate diphosphate-lyase (isoprene-forming) (R08199), EC 4.2.3.27
   Dimethylallyl_diphosphate -> Diphosphate, Pyrophosphate + Isoprene  (chloroplast)
   Genes: Q50L36
   Note: Evidence and GPR from Uniprot or BRENDA

209. (2E,6E)-farnesyl diphosphate synthase (FPPS_h), EC 2.5.1.10
   [PR0101] Isopentenyl_diphosphate + Geranyl_diphosphate -> Diphosphate, Pyrophosphate + [PR010301] trans_trans-Farnesyl_diphosphate  (chloroplast)
   Genes: ATTsu_0_3G23620 or ATTsu_0_3G23650 or ATTsu_0_3G23670 or ATTsu_0_3G38330 or ATTsu_0_3G39100 or ATTsu_0_3G23620 or ATTsu_0_3G23650 or ATTsu_0_3G23670 or ATTsu_0_3G38330 or ATTsu_0_3G39100 or (ATTsu_0_4G45680 and (ATTsu_0_2G18590 or ATTsu_0_4G44060))

210. geranyl-diphosphate diphosphate-lyase [cyclizing; (4S)-limonene-forming] (R02013), EC 4.2.3.16
   Geranyl_diphosphate -> Diphosphate, Pyrophosphate + (S)-Limonene  (chloroplast)
   Genes: A0A1D6LTV0
   Note: Imported from aragem model, gpr from Uniprot

211. geranylgeranyl-diphosphate:geranylgeranyl-diphosphate geranylgeranyltransferase (R07916), EC 2.5.1.32
   2 Geranylgeranyl_diphosphate -> 2 Diphosphate, Pyrophosphate + all-trans-Phytoene  (chloroplast)
   Genes: At5g17230
   Note: Imported from aragem model, gpr from Uniprot

212. CDP-ME_kinase (CDPMEK_h), EC 2.7.1.148
   Adenosine 5-triphosphate + 4-Cytidine_5-diphospho-2-C-methyl-D-erythritol -> Adenosine 5-diphosphate + H+, proton + 2-Phospho-4-cytidine_5-diphospho-2-C-methyl-D-erythritol  (chloroplast)
   Genes: ATTsu_0_2G26330

213. 2-Phospho-4-(cytidine 5'-diphospho)-2-C-methyl-D-erythritol CMP-lyase (cyclizing) (R05637), EC 4.6.1.12
   2-Phospho-4-cytidine_5-diphospho-2-C-methyl-D-erythritol -> Cytidine 5-monophosphate + 2-C-Methyl-D-erythritol 2 4-cyclodiphosphate  (chloroplast)
   Genes: ATTsu_0_1G56940

214. ATP:dADP phosphotransferase (R01137), EC 2.7.4.6
   Adenosine 5-triphosphate + dADP -> Adenosine 5-diphosphate + dATP  (chloroplast)
   Genes: ATTsu_0_5G62040

215. Ribokinase (RibK_h), EC 2.7.1.15
   Adenosine 5-triphosphate + D-Ribose -> Adenosine 5-diphosphate + H+, proton + D-Ribose 5-phosphate  (chloroplast)
   Genes: ATTsu_0_1G25880

216. Ru5P kinase (Ru5PK_h), EC 2.7.1.19
   Adenosine 5-triphosphate + Ribulose 5-phosphate -> Adenosine 5-diphosphate + H+, proton + Ribulose 1,5-bisphosphate  (chloroplast)
   Genes: ATTsu_0_1G38650

217. formate:N1-(5-phospho-beta-D-ribosyl)glycinamide ligase (ADP-forming) (R06974), EC 6.3.1.21
   Adenosine 5-triphosphate + Formate + 5-phosphoribosylglycineamide -> Adenosine 5-diphosphate + Orthophosphate + H+, proton + 5-phosphoribosyl-formylglycinamide  (chloroplast)
   Genes: GRMZM2G155626_T01.CDS
   Note: Evidence and GPR from Uniprot or BRENDA

218. D-glucose-6-phosphate:NADP+ 1-oxidoreductase (R00835), EC 1.1.1.49
   NADP+ + D-Glucose 6-phosphate -> NADPH + 3 H+, proton + Glucono-delta-lactone-6-phosphate  (chloroplast)
   Genes: ATTsu_0_1G18230 or ATTsu_0_1G32490 or ATTsu_0_5G20970 or ATTsu_0_5G36170

219. 5,10-methylenetetrahydrofolate:NADP+ oxidoreductase (R01220), EC 1.5.1.5
   NADP+ + 5,10-Methylenetetrahydrofolate <-> NADPH + 5,10-Methenyltetrahydrofolate  (chloroplast)
   Genes: ATTsu_0_4G10700

220. 1-(5'-phosphoribosyl)-5-amino-4-(N-succinocarboxamide)-imidazole AMP-lyase (R04559), EC 4.3.2.2
   (2S)-2-[5-amino-1-(5-O-phosphonato-beta-D-ribosyl)imidazole-4-carboxamido]succinate -> Fumarate + 5-amino-1-(5-phospho-D-ribosyl)imidazole-4-carboxamide  (chloroplast)
   Genes: ATTsu_0_1G41480 or ATTsu_0_4G26020

221. violaxanthin-neoxanthin isomerase (epoxide-opening) (R06948), EC 5.3.99.9
   Violaxanthin <-> neoxanthin  (chloroplast)

222. rxn04758 (R06949), EC 1.14.15.24
   neoxanthin <-> 9'-cis-Neoxanthin  (chloroplast)
   Genes: ATTsu_0_4G32830 or ATTsu_0_5G51550

223. 9'-cis-Neoxanthin:9-cis-epoxycarotenoid dioxygenase (R06952), EC 1.13.11.51
   O2, oxygen + 9'-cis-Neoxanthin <-> Xanthoxin + C25-Allenic-apo-aldehyde  (chloroplast)
   Genes: ATTsu_0_3G23560

224. UDPG epimerase (UGE_h), EC 5.1.3.2
   UDP-Glucose <-> UDP-alpha-D-galactose  (chloroplast)

225. 13-lipoperoxidase (LOX_h), EC 1.13.11.12
   O2, oxygen [chloroplast] + [FA0101] FA 18:3(9Z,12Z,15Z) [chloroplastMembrane] -> [FA0200] FA 18:3;O2 [(9Z,11E,15Z)-(13S)-Hydroperoxyoctadeca-9,11,15-trienoate] [chloroplastMembrane]
   Genes: ATTsu_0_1G60300 or ATTsu_0_3G41300

226. Allene oxide synthase (AOS_h), EC 4.2.1.92
   [FA0200] FA 18:3;O2 [(9Z,11E,15Z)-(13S)-Hydroperoxyoctadeca-9,11,15-trienoate] [chloroplastMembrane] -> H2O, water [chloroplast] + [FA0200] FA 18:4;O [(9Z)-(13S)-12,13-Epoxyoctadeca-9,11,15-trienoate] [chloroplastMembrane]
   Genes: ATTsu_0_1G22150 or ATTsu_0_5G42030

227. Allene oxide cyclase (AOX_h), EC 5.3.99.6
   [FA0200] FA 18:4;O [(9Z)-(13S)-12,13-Epoxyoctadeca-9,11,15-trienoate] -> [FA0201] FA 18:4;O [(15Z)-12-Oxophyto-10,15-dienoate]  (chloroplastMembrane)
   Genes: ATTsu_0_3G34760 or ATTsu_0_3G34770 or ATTsu_0_3G34780

228. 7,9,7',9'-tetracis-lycopene cis-trans-isomerase (R07512), EC 5.2.1.13
   7,9,7',9'-tetracis-Lycopene -> Lycopene  (chloroplast)
   Genes: At1g06820
   Note: Imported from aragem model, gpr from Uniprot

229. violaxanthin:ascorbate oxidoreductase (R10055), EC 1.23.5.1
   2 Ascorbate + Violaxanthin -> 2 H2O, water + 2 Dehydroascorbate + Zeaxanthin  (chloroplast)
   Genes: At1g08550
   Note: Imported from aragem model, gpr from Uniprot

230. (S)-malate:NAD+ oxidoreductase (decarboxylating) (R00214), EC 1.1.1.38, 1.1.1.39
   NAD+ + Malate -> NADH + CO2, carbon dioxide + Pyruvate  (chloroplast)
   Note: Imported from aragem model, gpr from Uniprot

231. 1D-myo-inositol-3-phosphate lyase (isomerizing) (R07324), EC 5.5.1.4
   D-Glucose 6-phosphate -> 1D-myo-Inositol 3-phosphate  (chloroplast)

232. Fe2+:NAD+ oxidoreductase; (R00092), EC 1.16.1.7
   NADH + 2 Fe3+ -> NAD+ + H+, proton + 2 Fe2+  (chloroplast)
   Genes: At5g49740
   Note: Imported from aragem model, gpr from Uniprot

233. R07510, EC 1.14.99.-
   15-cis-Phytoene + 2 Plastoquinone-9 -> 9,9'-dicis-zeta-Carotene + 2 Plastoquinol-9  (chloroplast)
   Genes: At4g19170 or At3g63520
   Note: Imported from aragem model, gpr from Uniprot; Modified to account for stoichiometry; Mechanism unknown

234. R11100, EC 4.1.99.1, 4.1.99.2, 4.3.1.17, 4.3.3.8
   Dehydroalanine -> 2-Iminopropanoate  (chloroplast)
   Genes: P25306
   Note: Evidence and GPR from Uniprot or BRENDA

235. valine:(S)-3-methyl-2-oxopentanoate aminotransferase (R02200), EC 2.6.1.32
   L-Valine + (S)-3-Methyl-2-oxopentanoic acid -> H+, proton + 3-Methyl-2-oxobutanoate + L-Isoleucine  (chloroplast)
   Genes: unknown gene
   Note: Evidence and GPR from Uniprot or BRENDA

236. 2-acetolactate methylmutase (R03052), EC 5.4.99.3
   2-Acetolactate -> 3-Hydroxy-3-methyl-2-oxobutanoic acid  (chloroplast)
   Genes: GRMZM2G004382_T02.CDS or GRMZM2G004382_T01.CDS
   Note: Evidence and GPR from Uniprot or BRENDA

237. 5-O-(1-Carboxyvinyl)-3-phosphoshikimate phosphate-lyase (chorismate-forming) (R01714), EC 4.2.3.5
   5-Enolpyruvyl-shikimate-3-phosphate -> Orthophosphate + Chorismate  (chloroplast)
   Genes: ATTsu_0_1G44880

238. sedoheptulose 1,7-bisphosphate D-glyceraldehyde-3-phosphate-lyase (R01829), EC 4.1.2.13
   Sedoheptulose 1,7-bisphosphate <-> Dihydroxyacetone phosphate + Erythrose 4-phosphate  (chloroplast)
   Genes: ATTsu_0_2G10150 or ATTsu_0_2G21220 or ATTsu_0_4G46170

239. Quinolinate synthase (QS_h), EC 2.5.1.72
   Dihydroxyacetone phosphate + iminoaspartate -> 2 H2O, water + Orthophosphate + H+, proton + quinolinate  (chloroplast)
   Genes: ATTsu_0_5G49360

240. D-erythro-1-(Imidazol-4-yl)glycerol 3-phosphate hydro-lyase (R03457), EC 4.2.1.19
   D-erythro-1-(Imidazol-4-yl)glycerol 3-phosphate -> H2O, water + 3-(Imidazol-4-yl)-2-oxopropyl phosphate  (chloroplast)
   Genes: ATTsu_0_3G31700 or ATTsu_0_4G22260

241. phosphoenolpyruvate:3-phosphoshikimate 5-O-(1-carboxyvinyl)-transferase (R03460), EC 2.5.1.19
   Phosphoenolpyruvate + Shikimate 3-phosphate <-> Orthophosphate + 5-Enolpyruvyl-shikimate-3-phosphate  (chloroplast)
   Genes: ATTsu_0_1G44890 or ATTsu_0_2G44490

242. R12689, EC 2.8.1.2
   Mercaptopyruvate + [Protein]-L-cysteine -> Pyruvate + H+, proton + [Protein]-S-sulfanyl-L-cysteine  (chloroplast)
   Note: Evidence and GPR from Uniprot or BRENDA